Arginine and proline metabolism in Limosilactobacillus reuteri
Subsystem of Lactobacillus reuteri strain 114h (Tjmoutinho/Lactobacillus), a genome-scale metabolic model of Limosilactobacillus reuteri. It holds 18 reactions and 15 genes.
The model file names no subsystems; reactions are grouped by the subsystem or pathway that their identifiers have in BiGG, VMH, KEGG or MetaCyc, so a group may be only a fragment of its pathway.

- ATP + L-Glutamate ⇌ ADP + L-Glutamyl 5-phosphate in the cytosol. ATP:L-glutamate 5-phosphotransferase (EC 2.7.2.11), encoded by 1598_._325_._peg_._895.
- NADPH + H+ + L-Glutamyl 5-phosphate → NADP + Phosphate + L-Glutamate5-semialdehyde in the cytosol. L-glutamate-5-semialdehyde:NADP+ 5-oxidoreductase (phosphorylating) (EC 1.2.1.41), encoded by 1598_._325_._peg_._896.
- L-Glutamate5-semialdehyde → H2O + H+ + 1-Pyrroline-5-carboxylate in the cytosol. L-glutamate 5-semialdehyde dehydratase (spontaneous), no gene assigned.
- NADP + L-Proline ⇌ NADPH + 2 H+ + 1-Pyrroline-5-carboxylate in the cytosol. L-Proline:NADP+ 5-oxidoreductase (EC 1.5.1.2), encoded by 1598_._325_._peg_._113 or 1598_._325_._peg_._897.
- NAD + L-Proline ⇌ NADH + 2 H+ + 1-Pyrroline-5-carboxylate in the cytosol. L-Proline:NAD+ 5-oxidoreductase (EC 1.5.1.2), encoded by 1598_._325_._peg_._113 or 1598_._325_._peg_._897.
- L-Glutamate + L-Glutamate5-semialdehyde → 2-Oxoglutarate + Ornithine in the cytosol. L-Ornithine:2-oxo-acid aminotransferase (EC 2.6.1.13), no gene assigned.
- Ornithine + H+ → CO2 + Putrescine in the cytosol. L-ornithine carboxy-lyase (putrescine-forming) (EC 4.1.1.17), encoded by 1598_._325_._peg_._254.
- H2O + N-Acetylornithine ⇌ Acetate + Ornithine in the cytosol. N2-Acetyl-L-ornithine amidohydrolase (EC 3.5.1.14, 3.5.1.16), encoded by 1598_._325_._peg_._1326 or 1598_._325_._peg_._1899.
- Ornithine + Carbamoylphosphate → Phosphate + H+ + Citrulline in the cytosol. Carbamoyl-phosphate:L-ornithine carbamoyltransferase (EC 2.1.3.3), encoded by 1598_._325_._peg_._1202.
- H2O + H+ + Creatinine ⇌ NH3 + N-Methylhydantoin in the cytosol. Creatinine iminohydrolase (EC 3.5.4.1, 3.5.4.21), encoded by 1598_._325_._peg_._1759.
- NH3 + 2,5-Dioxopentanoate → H2O + H+ + 1-Pyrroline-4-hydroxy-2-carboxylate in the cytosol. 1-Pyrroline-4-hydroxy-2-carboxylate aminohydrolase (decyclizing) (EC 3.5.4.22), encoded by 1598_._325_._peg_._1757.
- H2O + NADP + gamma-glutamyl-gamma-butyraldehyde → NADPH + 2 H+ + gamma-Glutamyl-GABA in the cytosol. gamma-glutamyl-gamma aminobutyric acid dehydrogenase (EC 1.2.1.-), encoded by 1598_._325_._peg_._248.
- H2O + L-Arginine → NH3 + Citrulline in the cytosol. L-Arginine iminohydrolase (EC 3.5.3.6), encoded by 1598_._325_._peg_._782 or 1598_._325_._peg_._782.
- H2O + 4-Guanidinobutanamide → NH3 + 4-Guanidinobutanoate in the cytosol. 4-Guanidinobutanamide amidohydrolase (EC 3.5.1.4), encoded by 1598_._325_._peg_._893.
- H2O + 4-Guanidinobutanoate ⇌ Urea + GABA in the cytosol. 4-Guanidinobutanoate amidinohydrolase (EC 3.5.3.7), encoded by 1598_._325_._peg_._2182.
- H2O + NAD + 4-Aminobutanal → NADH + 2 H+ + GABA in the cytosol. 4-aminobutanal:NAD+ 1-oxidoreductase (EC 1.2.1.-, 1.2.1.19, 1.2.1.3), encoded by 1598_._325_._peg_._248 or 1598_._325_._peg_._93.
- H2O + NAD + gamma-glutamyl-gamma-butyraldehyde → NADH + 2 H+ + gamma-Glutamyl-GABA in the cytosol. rxn05126 (EC 1.2.1.-), encoded by 1598_._325_._peg_._248.
- 2 H2O + 2 H+ + N2-Succinyl-L-arginine → CO2 + 2 NH3 + N2-Succinyl-L-ornithine in the cytosol. N2-succinyl-L-arginine iminohydrolase (decarboxylating) (EC 2.6.1.69, 3.5.3.23), encoded by 1598_._325_._peg_._782.